One subsystem of KBase model GCF_000565215.1, a genome-scale metabolic model of Spiroplasma sabaudiense Ar-1343: 18 reactions and 2 genes.
The model file names no subsystems; reactions are grouped by the subsystem or pathway that their identifiers have in BiGG, VMH, KEGG or MetaCyc, so a group may be only a fragment of its pathway.

reaction | equation | compartment | EC | gene rule | PMID
L-Glutamate:tRNA(Glu) ligase (AMP-forming) | ATP + L-Glutamate + tRNA-Glu => PPi + AMP + H+ + L-Glutamyl-tRNA-Glu | cytosol | 6.1.1.17, 6.1.1.24 | SSABA_RS04300 | -
Protoporphyrinogen-IX:oxygen oxidoreductase | 6 H2O + 2 Protoporphyrin => 3 O2 + 2 ProtoporphyrinogenIX | cytosol | 1.3.3.4 | - | -
Coproporphyrinogen:oxygen oxidoreductase(decarboxylating) | O2 + 2 H+ + CoproporphyrinogenIII <=> 2 H2O + 2 CO2 + ProtoporphyrinogenIX | cytosol | 1.3.3.3 | SSABA_RS01510 | -
ATP:cobinamide Cobeta-adenosyltransferase | ATP + H+ + Cobinamide => Triphosphate + Adenosyl cobinamide | cytosol | 2.5.1.17 | - | -
Adenosyl cobinamide kinase | ATP + Adenosyl cobinamide => ADP + H+ + Adenosyl cobinamide phosphate | cytosol | 2.7.1.156 | - | -
Adenosyl cobinamide phosphate guanyltransferase | GTP + Adenosyl cobinamide phosphate => PPi + H+ + Adenosylcobinamide-GDP | cytosol | 2.7.7.62 | - | -
Adenosylcobalamin 5'-phosphate synthase | alpha-Ribazole + Adenosylcobinamide-GDP => H+ + GMP + Calomide | cytosol | 2.7.8.26 | - | -
Fe(II):oxygen oxidoreductase | 2 H2O + 4 fe3 => O2 + 4 H+ + 4 Fe2+ | cytosol | 1.16.3.1 | - | -
S-Adenosyl-L-methionine:uroporphyrin-III C-methyltransferase | Sirohydrochlorin + Fe2+ => 2 H+ + Siroheme | cytosol | 4.99.1.4 | - | -
protoheme ferro-lyase (protoporphyrin-forming) | Protoporphyrin + Fe2+ => Heme + 2 H+ | cytosol | 4.99.1.1 | - | -
5-aminolevulinate hydro-lyase (adding 5-aminolevulinate and cyclizing; porphobilinogen-forming) | 2 5-Aminolevulinate => 2 H2O + H+ + Porphobilinogen | cytosol | 4.2.1.24 | - | -
porphobilinogen:(4-[2-carboxyethyl]-3-[carboxymethyl]pyrrol-2-yl)methyltransferase (hydrolysing) | H2O + 4 Porphobilinogen => 4 NH3 + Hydroxymethylbilane | cytosol | 2.5.1.61, 4.3.1.8 | - | -
Hydroxymethylbilane hydro-lyase(cyclizing) | Hydroxymethylbilane => H2O + UroporphyrinogenIII | cytosol | 4.2.1.75 | - | -
Uroporphyrinogen-III carboxy-lyase | 4 H+ + UroporphyrinogenIII => 4 CO2 + CoproporphyrinogenIII | cytosol | 4.1.1.37 | - | -
S-Adenosyl-L-methionine:uroporphyrin-III C-methyltransferase | 2 S-Adenosyl-L-methionine + UroporphyrinogenIII => 2 S-Adenosyl-homocysteine + H+ + Precorrin 2 | cytosol | 2.1.1.107 | - | -
S-Adenosyl-L-methionine:uroporphyrin-III C-methyltransferase | NAD + Precorrin 2 => NADH + 2 H+ + Sirohydrochlorin | cytosol | 1.3.1.76 | - | -
Nicotinate-nucleotide:dimethylbenzimidazole phospho-D-ribosyltransferase | Nicotinate ribonucleotide + Dimethylbenzimidazole => H+ + Niacin + alpha-Ribazole 5'-phosphate | cytosol | 2.4.2.21 | - | -
alpha-ribazole 5-phosphate phosphatase | H2O + alpha-Ribazole 5'-phosphate => Phosphate + alpha-Ribazole | cytosol | 3.1.3.73 | - | -

Subsystem: Porphyrin and chlorophyll metabolism